# C5-Branched dibasic acid metabolism - Brachyspira pilosicoli 95/1000
KEGG pathway bpo00660
Organism: Brachyspira pilosicoli 95/1000 (Prokaryotes > Bacteria > Spirochaetota > Brachyspira)
Projected from a reference pathway through KEGG orthologs, so not all of it need apply to this organism.
Class: Metabolism > Carbohydrate metabolism

[Isoleucine biosynthesis, pyruvate => 2-oxobutanoate (module M00535, partly present)]
1) Pyruvate => (R)-2-Methylmalate. Reaction R07399. No gene is listed for this step.
2) (R)-2-Methylmalate <=> 2-Methylmaleate. (R)-2-Methylmalate <=> 2-Methylmaleate + H2O (R03896, EC 4.2.1.35). Catalysed by 3-isopropylmalate/(R)-2-methylmalate dehydratase large subunit: leuC (BP951000_0186); 3-isopropylmalate/(R)-2-methylmalate dehydratase small subunit: leuD (BP951000_0185).
3) 2-Methylmaleate <=> D-erythro-3-Methylmalate. 2-Methylmaleate + H2O <=> D-erythro-3-Methylmalate (R03898, EC 4.2.1.35). Catalysed by 3-isopropylmalate/(R)-2-methylmalate dehydratase large subunit: leuC; 3-isopropylmalate/(R)-2-methylmalate dehydratase small subunit: leuD.
4) D-erythro-3-Methylmalate <=> 2-Oxobutanoate. 2-Oxobutanoate + CO2 + NADH + H+ <=> D-erythro-3-Methylmalate + NAD+ (R00994, EC 1.1.1.85). Catalysed by 3-isopropylmalate dehydrogenase: leuB (BP951000_0184).

[Further reactions]
* Pyruvate => (S)-2-Acetolactate. (S)-2-Acetolactate + CO2 <=> 2 Pyruvate (R00226, EC 2.2.1.6). Catalysed by acetolactate synthase I/II/III large subunit: BP951000_0190; acetolactate synthase I/III small subunit: BP951000_0189.
